Exchange and demand reactions in Ligilactobacillus salivarius
Subsystem of Lactobacillus salivarius strain KLA001 (Tjmoutinho/Lactobacillus), a genome-scale metabolic model of Ligilactobacillus salivarius. It holds 89 reactions.

Boundary reactions, extracellular, both ways: H+; L-methionine R-oxide; Pb; Glycine; L-alanylglycine; ala-L-Thr-L; ala-L-glu-L; Salicin; Cd2+; GLUM; D-Fructose; H2O; L-Glutamate; Na+; Cu2+; Glycerol-3-phosphate; D-Mannitol; Cys-Gly; NH3; Maltose; Glycerol; Gly-Met; Phosphate; L-Methionine; Zn2+; ala-L-asp-L; Sucrose; Dulcose; Gly-Phe; D-Serine; L-Serine; D-Methionine; N-Acetyl-D-glucosamine; Butyro-betaine; Gly-Cys; Ursin; XAN; Gly-Gln; Riboflavin; Sorbitol; D-Alanine; Mg; L-Malate; D-Mannose; L-Lysine; BET; Gly-Tyr; fe3; Mn2+; Co2+; ARSENOBETAINE; L-Methionine S-oxide; 2-Oxoglutarate; Hg2+; Ala-Leu; gly-asp-L; D-Glucose; TRHL; HYXN; crotonobetaine; gly-pro-L; Gly-Leu; BIOT; O2; gly-glu-L; Ala-Gln; Uracil; met-L-ala-L; gly-asn-L; K+; Ala-His; CELB; CO2; L-Isoleucine; Folate; ocdca; Nicotinamide ribonucleotide; L-Valine; Sulfate; Heme; PAN; Lanosterol; Thiamin; Ca2+; L-Tryptophan; Menaquinone 7; Spermidine; Cl-.

Boundary reactions, cytosol, both ways: Biomass.